A KEGG organism pathway
Organism: Synechocystis sp. PCC 7338 (Prokaryotes > Bacteria > Cyanobacteriota > Synechocystis)
Projected from a reference pathway through KEGG orthologs, so not all of it need apply to this organism.
Only part of this genome's gene assignments is listed here.

Reactions
* dTDP-glucose => dTDP-4-oxo-6-deoxy-D-glucose. dTDP-glucose <=> dTDP-4-oxo-6-deoxy-D-glucose + H2O (R06513, EC 4.2.1.46). Catalysed by dTDP-glucose 4,6-dehydratase: rfbB (HTZ78_06760).

This pathway is Acarbose and validamycin biosynthesis - Synechocystis sp. PCC 7338.
KEGG pathway synh00525
Class: Metabolism > Biosynthesis of other secondary metabolites
